Path2Models BMID000000141238: Nicotinate and nicotinamide metabolism
Organism: Bacillus cereus subsp. cytotoxis (strain NVH 391-98)
28 reactions and 25 genes.
The model assigns no subsystems; reactions are grouped by the KEGG pathway of their KEGG reaction, so a group may be only a fragment of its pathway. Arrows are two-way because the pipeline did not curate directions.

1. L-aspartate:oxygen oxidoreductase, EC 1.4.3.16
   H(+) + hydrogen peroxide + Iminoaspartate <=> dioxygen + L-aspartate(1-)  (intracellular)
   Genes: nadB [Bcer98_3145] or MetaCyc_GH2A_3253_MONOMER

2. L-aspartate:NADP+ oxidoreductase (deaminating), EC 1.4.1.21
   H(+) + H(+) + Iminoaspartate + NADPH <=> L-aspartate(1-) + NADP(+)  (intracellular)
   Genes: nadB [Bcer98_3145]

3. L-aspartate:NAD+ oxidoreductase (deaminating), EC 1.4.1.21
   H(+) + H(+) + NADH(2-) + Iminoaspartate <=> L-aspartate(1-) + NAD(+)  (intracellular)
   Genes: nadB [Bcer98_3145]

4. deamido-NAD+:ammonia ligase (AMP-forming), EC 6.3.1.5, 6.3.5.1
   H(+) + diphosphate(3-) + AMP + NAD(+) <=> NH4(+) + ATP + deamido-NAD(2-)  (intracellular)
   Genes: nadE [Bcer98_1510] or MetaCyc_GH2A_1623_MONOMER

5. ATP:nicotinamide-nucleotide adenylyltransferase, EC 2.7.7.1, 2.7.7.18
   H(+) + nicotinate beta-D-ribonucleotide + ATP <=> diphosphate(3-) + deamido-NAD(2-)  (intracellular)
   Genes: BCER98_RS15420 [Bcer98_3058] or MetaCyc_GH2A_3167_MONOMER

6. Deamido-NAD+:L-glutamine amido-ligase (AMP-forming), EC 6.3.1.5, 6.3.5.1
   H2O + ATP + deamido-NAD(2-) + L-glutamine zwitterion <=> H(+) + diphosphate(3-) + AMP + NAD(+) + L-glutamate  (intracellular)
   Genes: nadE [Bcer98_1510] or MetaCyc_GH2A_1623_MONOMER

7. ATP:nicotinamide-nucleotide adenylyltransferase, EC 2.7.7.1, 2.7.7.18
   H(+) + ATP + beta-nicotinamide D-ribonucleotide <=> diphosphate(3-) + NAD(+)  (intracellular)
   Genes: BCER98_RS15420 [Bcer98_3058]

8. ATP:NAD+ 2'-phosphotransferase, EC 2.7.1.23
   H(+) + NADP(+) + ADP <=> ATP + NAD(+)  (intracellular)
   Genes: BCER98_RS05030 [Bcer98_0915] or BCER98_RS16710 [Bcer98_3315] or MetaCyc_GH2A_1026_MONOMER or MetaCyc_GH2A_3425_MONOMER

9. NADPH:NAD+ oxidoreductase, EC 1.6.1.1, 1.6.1.2
   NADPH + NAD(+) <=> NADH(2-) + NADP(+)  (intracellular)
   Genes: BCER98_RS05030 [Bcer98_0915] or BCER98_RS16710 [Bcer98_3315]

10. 6-hydroxy-3-succinoylpyridine hydrolase, EC 1.14.13.163, 3.7.1.-
   2 H(+) + 2 NADH(2-) + dioxygen + 4-(6-hydroxypyridin-3-yl)-4-oxobutanoate <=> 4-oxobutanoate + H2O + 2 NAD(+) + pyridine-2,5-diol  (intracellular)

11. 2,5-dihydroxypyridine:oxygen 5,6-oxidoreductase, EC 1.13.11.9
   H(+) + N-formylmaleamate <=> dioxygen + pyridine-2,5-diol  (intracellular)

12. NAD+ phosphohydrolase, EC 3.6.1.22, 3.6.1.9, 6.5.1.2
   H2O + NAD(+) <=> 2 H(+) + AMP + beta-nicotinamide D-ribonucleotide  (intracellular)
   Genes: MetaCyc_GH2A_450_MONOMER

13. Nicotinamide ribonucleotide phosphohydrolase, EC 3.1.3.5
   H2O + beta-nicotinamide D-ribonucleotide <=> beta-nicotinamide D-riboside + phosphate  (intracellular)
   Genes: BCER98_RS14160 [Bcer98_2799]

14. N-ribosylnicotinamide ribohydrolase, EC 3.2.2.1, 3.2.2.3
   H(+) + nicotinamide + beta-D-ribose <=> beta-nicotinamide D-riboside + H2O  (intracellular)
   Genes: BCER98_RS10175 [Bcer98_1982] or BCER98_RS11335 [Bcer98_2226]

15. N-Ribosylnicotinamide:orthophosphate ribosyltransferase, EC 2.4.2.1
   H(+) + nicotinamide + alpha-D-ribose 1-phosphate(2-) <=> beta-nicotinamide D-riboside + phosphate  (intracellular)
   Genes: deoD [Bcer98_1187] or BCER98_RS14085 [Bcer98_2785]

16. Nicotinamide D-ribonucleotide phosphoribohydrolase, EC 3.2.2.14
   H2O + beta-nicotinamide D-ribonucleotide <=> H(+) + nicotinamide + D-ribose 5-phosphate  (intracellular)

17. Nicotinamide amidohydrolase, EC 3.5.1.19
   H2O + nicotinamide <=> NH4(+) + nicotinate  (intracellular)
   Genes: MetaCyc_GH2A_368_MONOMER

18. Nicotinate D-ribonucleoside:orthophosphate ribosyltransferase, EC 2.4.2.1
   H(+) + nicotinate + alpha-D-ribose 1-phosphate(2-) <=> beta-D-ribosylnicotinate + phosphate  (intracellular)
   Genes: deoD [Bcer98_1187] or BCER98_RS14085 [Bcer98_2785]

19. Nicotinate D-ribonucleotide phosphohydrolase, EC 3.1.3.5
   nicotinate beta-D-ribonucleotide + H2O <=> beta-D-ribosylnicotinate + phosphate  (intracellular)
   Genes: BCER98_RS14160 [Bcer98_2799]

20. Nicotinate D-ribonucleotide:diphosphate phosphoribosyltransferase, EC 2.4.2.11
   H(+) + nicotinate + 5-phosphoribosyl diphosphate <=> diphosphate(3-) + nicotinate beta-D-ribonucleotide  (intracellular)
   Genes: BCER98_RS02940 [Bcer98_0513] or BCER98_RS16865 [Bcer98_3350] or MetaCyc_GH2A_601_MONOMER or MetaCyc_GH2A_3460_MONOMER

21. Nicotinate-nucleotide:pyrophosphate phosphoribosyltransferase (carboxylating), EC 2.4.2.19
   2 H(+) + 5-phosphoribosyl diphosphate + quinolinate(2-) <=> diphosphate(3-) + CO(2) + nicotinate beta-D-ribonucleotide  (intracellular)
   Genes: nadC [Bcer98_3144] or MetaCyc_GH2A_3252_MONOMER

22. Nicotinamide-D-ribonucleotide amidohydrolase, EC 3.5.1.42
   H2O + beta-nicotinamide D-ribonucleotide <=> NH4(+) + nicotinate beta-D-ribonucleotide  (intracellular)

23. maleamate amidohydrolase, EC 3.5.1.107
   H2O + maleamate <=> maleate(2-) + NH4(+)  (intracellular)

24. Maleate cis-trans-isomerase, EC 5.2.1.1
   fumarate(2-) <=> maleate(2-)  (intracellular)

25. NAD nucleosidase, mitochondrial, EC 3.2.2.5, 3.2.2.6, 3.5.1.-
   H2O + NAD(+) <=> H(+) + nicotinamide + ADP-D-ribose  (intracellular)

26. NADP+ 2'-phosphohydrolase, EC 3.1.3.-
   H2O + NADP(+) <=> NAD(+) + phosphate  (intracellular)

27. glycerone phosphate:iminosuccinate alkyltransferase (cyclizing), EC 2.5.1.72
   Iminoaspartate + glycerone phosphate <=> 2 H2O + quinolinate(2-) + phosphate  (intracellular)
   Genes: nadA [Bcer98_3143] or MetaCyc_GH2A_3251_MONOMER

28. N-formylmaleamic acid amidohydrolase, EC 3.5.1.106
   H2O + N-formylmaleamate <=> H(+) + formate + maleamate  (intracellular)